Organism: Bos taurus
Category: Metabolite Pathway / Metabolic
Propagated by homology from SMP0035458

## Reactions among these elements
1. Dihydroxyacetone phosphate + NADH => Glycerol 3-phosphate + NAD; catalysed by Glycerol-3-phosphate dehydrogenase [NAD(+)], cytoplasmic (GPD1)
2. Heneicosanoyl-CoA + Glycerol 3-phosphate => Coenzyme A + LysoPA(21:0/0:0); catalysed by Glycerol-3-phosphate acyltransferase (GNPAT)
3. LysoPA(21:0/0:0) + Eicosanoyl-CoA => Coenzyme A + PA(21:0/20:0); catalysed by 1-Acyl-sn-glycerol-3-phosphate acyltransferase
4. PA(21:0/20:0) + Water => DG(21:0/20:0/0:0) + Phosphate; catalysed by Phosphatidate phosphatase
5. DG(21:0/20:0/0:0) + Isopentadecanoyl-CoA => TG(21:0/20:0/i-15:0) + Coenzyme A; catalysed by Diacylglycerol O-acyltransferase

## Proteins
Glycerol-3-phosphate dehydrogenase [NAD(+)], cytoplasmic (GPD1, Q5EA88)

## Metabolites
Coenzyme A; DG(21:0/20:0/0:0); Dihydroxyacetone phosphate; Eicosanoyl-CoA; Glycerol 3-phosphate; Heneicosanoyl-CoA; Hydrogen Ion; Isopentadecanoyl-CoA; LysoPA(21:0/0:0); NAD; NADH; PA(21:0/20:0); Phosphate; TG(21:0/20:0/i-15:0); Water

## Description
A triglyceride (TG, triacylglycerol, TAG, or triacylglyceride) is an ester derived from glycerol and three fatty acids. Triglycerides are the main constituents of body fat in humans and other animals, as well as vegetable fat. They are also present in the blood to enable the bidirectional transference of adipose fat and blood glucose from the liver, and are a major component of human skin oils. (Wikipedia) De novo biosynthesis of triglycerides is also known as the phosphatidic acid pathway, and it is mainly associated with the liver and adipose tissue. All membrane-localized enzymes are coloured dark green in the image. First, dihydroxyacetone phosphate (or glycerone phosphate) from glycolysis is used by the cytosolic enzyme glycerol-3-phosphate dehydrogenase [NAD(+)] to synthesize sn-glycerol 3-phosphate. Second, the mitochondrial outer membrane enzyme glycerol-3-phosphate acyltransferase esterifies an acyl-group to the sn-1 position of sn-glycerol 3-phosphate to form 1-acyl-sn-glycerol 3-phosphate (lysophosphatidic acid or LPA). The next three steps are localized to the endoplasmic reticulum membrane. The enzyme 1-acyl-sn-glycerol-3-phosphate acyltransferase converts LPA into phosphatidic acid (1,2-diacyl-sn-glycerol 3-phosphate) by esterifying an acyl-group to the sn-2 position of the glycerol backbone. Next, magnesium-dependent phosphatidate phosphatase catalyzes the conversion of phosphatidic acid into diacylglycerol. Last, the enzyme diacylglycerol O-acyltransferase synthesizes triacylglycerol from diacylglycerol and a fatty acyl-CoA.

## References
PMID 16305752, PMID 16276094, PMID 11860120, PMID 19393038, PMID 11827942, PMID 12077321

Pathway: De Novo Triacylglycerol Biosynthesis TG(21:0/20:0/i-15:0) (SMP0160848, PW162517)